Limonene and pinene degradation in Propionibacterium acnes TypeIA2 P.acn33
Subsystem of Path2Models BMID000000141936, a genome-scale metabolic model of Propionibacterium acnes TypeIA2 P.acn33. It holds 2 reactions and 1 gene.
The model assigns no subsystems; reactions are grouped by the KEGG pathway of their KEGG reaction, so a group may be only a fragment of its pathway. Arrows are two-way because the pipeline did not curate directions.

1. trans-2-Methyl-5-isopropylhexa-2,5-dienoyl-CoA hydro-lyase (MNXR4971_i), EC 4.2.1.17
   3-Hydroxy-2,6-dimethyl-5-methylene-heptanoyl-CoA <-> trans-2-Methyl-5-isopropylhexa-2,5-dienoyl-CoA + H2O  (intracellular)
   Genes: TIA2EST2_09225
   KEGG R06412

2. cis-2-Methyl-5-isopropylhexa-2,5-dienoyl-CoA hydro-lyase (MNXR1023_i), EC 4.2.1.17
   3-Hydroxy-2,6-dimethyl-5-methylene-heptanoyl-CoA <-> cis-2-Methyl-5-isopropylhexa-2,5-dienoyl-CoA + H2O  (intracellular)
   Genes: TIA2EST2_09225
   KEGG R06411